KBase model GCF_000332735.1: One carbon pool by folate
Organism: Staphylococcus warneri SG1
8 reactions and 5 genes.
The model file names no subsystems; reactions are grouped by the subsystem or pathway that their identifiers have in BiGG, VMH, KEGG or MetaCyc, so a group may be only a fragment of its pathway.

reaction | equation | compartment | EC | gene rule | PMID
5-methyltetrahydrofolate:NADP+ oxidoreductase | NADP + 5-Methyltetrahydrofolate ⇌ NADPH + H+ + 5-10-Methylenetetrahydrofolate | cytosol | 1.5.1.20 | A284_RS24030 | -
5,10-methylenetetrahydrofolate:NADP+ oxidoreductase | NADP + 5-10-Methylenetetrahydrofolate ⇌ NADPH + 5-10-Methenyltetrahydrofolate | cytosol | 1.5.1.5 | A284_RS21035 | -
5,10-Methenyltetrahydrofolate 5-hydrolase(decyclizing) | H2O + 5-10-Methenyltetrahydrofolate ⇌ H+ + 10-Formyltetrahydrofolate | cytosol | 3.5.4.9 | A284_RS17680 or A284_RS21035 | -
Formate:tetrahydrofolate ligase (ADP-forming) | ATP + Formate + Tetrahydrofolate ⇌ ADP + Phosphate + 10-Formyltetrahydrofolate | cytosol | 6.3.4.3 | A284_RS17680 | -
5-methyltetrahydrofolate:NAD+ oxidoreductase | NAD + 5-Methyltetrahydrofolate ⇌ NADH + H+ + 5-10-Methylenetetrahydrofolate | cytosol | 1.5.1.20 | A284_RS24030 | -
5-Formyltetrahydrofolate cyclo-ligase (ADP-forming) | ATP + 5-Formyltetrahydrofolate → ADP + Phosphate + 5-10-Methenyltetrahydrofolate | cytosol | 6.3.3.2 | A284_RS18510 | -
5,6,7,8-Tetrahydrofolate:NADP+ oxidoreductase | NADP + Tetrahydrofolate ⇌ NADPH + H+ + Dihydrofolate | cytosol | 1.5.1.3 | A284_RS19040 | -
Dihydrofolate:NADP+ oxidoreductase | NADP + Dihydrofolate ⇌ NADPH + H+ + Folate | cytosol | 1.5.1.3 | A284_RS19040 | -

Genes: A284_RS24030, A284_RS21035, A284_RS17680, A284_RS18510, A284_RS19040